One subsystem of AGORA2 Streptococcus pneumoniae PCS70012, a genome-scale metabolic model of Streptococcus pneumoniae PCS70012, version 2.01: 4 reactions and 5 genes.

1. 4-Hydroxy-L-threonine synthase, EC 4.2.3.1
   H2O + O-Phospho-4-hydroxy-L-threonine -> 4-Hydroxy-L-threonine + phosphate  (cytosol)
   Genes: PCS70012_RS12975

2. Erythrose 4-phosphate dehydrogenase, EC 1.2.1.72
   D-Erythrose 4-phosphate + H2O + NAD+ <-> 4-Phospho-D-erythronate + 2 H+ + NADH  (cytosol)
   Genes: 1159085.3.1949.peg

3. Pyridoxine biosynthesis glutamine amidotransferase, EC 2.4.2.-
   Glyceraldehyde 3-phosphate + L-glutamine + D-ribulose 5-phosphate(2-) -> L-glutamate + 3 H2O + H+ + phosphate + Pyridoxal 5-phosphate  (cytosol)
   Genes: PCS70012_RS05350 or PCS70012_RS05345

4. Pyridoxal Kinase, EC 2.7.1.35
   ATP + Pyridoxal -> ADP + H+ + Pyridoxal 5-phosphate  (cytosol)
   Genes: 1159085.3.302_12.peg

Genes: PCS70012_RS12975, 1159085.3.1949.peg, PCS70012_RS05350, PCS70012_RS05345, 1159085.3.302_12.peg

Subsystem: Vitamin B6 metabolism